A KEGG organism pathway
Organism: Candidatus Filomicrobium marinum Y (Prokaryotes > Bacteria > Alphaproteobacteria > Filomicrobium)
The steps and any description are KEGG's general ones. This genome's genes are matched to them by orthology.

Reaction sequence 1
1. Pyruvate => (S)-2-Acetolactate. (S)-2-Acetolactate + CO2 <=> 2 Pyruvate (R00226, EC 2.2.1.6). Catalysed by acetolactate synthase I/II/III large subunit: ilvI (BN1229_v1_2883); acetolactate synthase I/III small subunit: ilvH (BN1229_v1_2886).
2. (S)-2-Acetolactate <=> 3-Hydroxy-3-methyl-2-oxobutanoic acid (R05071, EC 1.1.1.86). Catalysed by ketol-acid reductoisomerase: ilvC (BN1229_v1_3305).
3. 3-Hydroxy-3-methyl-2-oxobutanoic acid => (R)-2,3-Dihydroxy-3-methylbutanoate. (R)-2,3-Dihydroxy-3-methylbutanoate + NADP+ <=> 3-Hydroxy-3-methyl-2-oxobutanoic acid + NADPH + H+ (R04440, EC 1.1.1.86). Catalysed by ketol-acid reductoisomerase: ilvC.
- Alternative to steps 2-3: (S)-2-Acetolactate => (R)-2,3-Dihydroxy-3-methylbutanoate. (R)-2,3-Dihydroxy-3-methylbutanoate + NADP+ <=> (S)-2-Acetolactate + NADPH + H+ (R04439, EC 1.1.1.86). Catalysed by ketol-acid reductoisomerase: ilvC.
4. (R)-2,3-Dihydroxy-3-methylbutanoate => 3-Methyl-2-oxobutanoic acid. (R)-2,3-Dihydroxy-3-methylbutanoate <=> 3-Methyl-2-oxobutanoic acid + H2O (R04441, EC 4.2.1.9). Catalysed by dihydroxy-acid dehydratase: ilvD (BN1229_v1_2595).
5. 3-Methyl-2-oxobutanoic acid <=> L-Valine. L-Valine + 2-Oxoglutarate <=> 3-Methyl-2-oxobutanoic acid + L-Glutamate (R01214, EC 2.6.1.42). Catalysed by branched-chain amino acid aminotransferase: ilvE (BN1229_v1_2450).
6. New starting compound: 2-Oxobutanoate => (S)-2-Aceto-2-hydroxybutanoate. Pyruvate + 2-Oxobutanoate <=> (S)-2-Aceto-2-hydroxybutanoate + CO2 (R08648, EC 2.2.1.6). Catalysed by acetolactate synthase I/II/III large subunit: ilvI; acetolactate synthase I/III small subunit: ilvH.
7. (S)-2-Aceto-2-hydroxybutanoate <=> (R)-3-Hydroxy-3-methyl-2-oxopentanoate (R05069, EC 1.1.1.86). Catalysed by ketol-acid reductoisomerase: ilvC.
8. (R)-3-Hydroxy-3-methyl-2-oxopentanoate => (R)-2,3-Dihydroxy-3-methylpentanoate. (R)-2,3-Dihydroxy-3-methylpentanoate + NADP+ <=> (R)-3-Hydroxy-3-methyl-2-oxopentanoate + NADPH + H+ (R05068, EC 1.1.1.86). Catalysed by ketol-acid reductoisomerase: ilvC.
9. (R)-2,3-Dihydroxy-3-methylpentanoate => (S)-3-Methyl-2-oxopentanoic acid. (R)-2,3-Dihydroxy-3-methylpentanoate <=> (S)-3-Methyl-2-oxopentanoic acid + H2O (R05070, EC 4.2.1.9). Catalysed by dihydroxy-acid dehydratase: ilvD.
10. (S)-3-Methyl-2-oxopentanoic acid <=> L-Isoleucine. L-Isoleucine + 2-Oxoglutarate <=> (S)-3-Methyl-2-oxopentanoic acid + L-Glutamate (R02199, EC 2.6.1.42). Catalysed by branched-chain amino acid aminotransferase: ilvE.

Reaction sequence 2
1. Oxaloacetate + Acetyl-CoA => Citrate. Citrate + CoA <=> Acetyl-CoA + H2O + Oxaloacetate (R00351, EC 2.3.3.1). Catalysed by citrate synthase: gltA (BN1229_v1_2950).
2. Citrate => Isocitrate. Citrate <=> cis-Aconitate + H2O (R01325, EC 4.2.1.3). Catalysed by aconitate hydratase: acnA (BN1229_v1_1092). Then: Isocitrate <=> cis-Aconitate + H2O (R01900, EC 4.2.1.3). Catalysed by aconitate hydratase: acnA. Alternatively: Citrate <=> Isocitrate (R01324, EC 4.2.1.3). Catalysed by aconitate hydratase: acnA.
3. Isocitrate => 2-Oxoglutarate. Isocitrate + NADP+ <=> Oxalosuccinate + NADPH + H+ (R01899, EC 1.1.1.42). Catalysed by isocitrate dehydrogenase: icd (BN1229_v1_3230). Then: Oxalosuccinate <=> 2-Oxoglutarate + CO2 (R00268, EC 1.1.1.42). Catalysed by isocitrate dehydrogenase: icd. Alternatively: Isocitrate + NADP+ <=> 2-Oxoglutarate + CO2 + NADPH + H+ (R00267, EC 1.1.1.42). Catalysed by isocitrate dehydrogenase: icd.

Reaction sequence 3
1. L-Glutamate => N-Acetyl-L-glutamate. Acetyl-CoA + L-Glutamate <=> CoA + N-Acetyl-L-glutamate (R00259, EC 2.3.1.1). Catalysed by glutamate N-acetyltransferase / amino-acid N-acetyltransferase: argJ (BN1229_v1_0798).
2. N-Acetyl-L-glutamate => N-Acetyl-L-glutamate 5-phosphate. ATP + N-Acetyl-L-glutamate <=> ADP + N-Acetyl-L-glutamate 5-phosphate (R02649, EC 2.7.2.8). Catalysed by acetylglutamate kinase: argB (BN1229_v1_0955).
3. N-Acetyl-L-glutamate 5-phosphate => N-Acetyl-L-glutamate 5-semialdehyde. N-Acetyl-L-glutamate 5-semialdehyde + Orthophosphate + NADP+ <=> N-Acetyl-L-glutamate 5-phosphate + NADPH + H+ (R03443, EC 1.2.1.38). Catalysed by N-acetyl-gamma-glutamyl-phosphate reductase: argC (BN1229_v1_2720).
4. N-Acetyl-L-glutamate 5-semialdehyde => N-Acetylornithine. N-Acetylornithine + 2-Oxoglutarate <=> N-Acetyl-L-glutamate 5-semialdehyde + L-Glutamate (R02283, EC 2.6.1.11). Catalysed by acetylornithine/N-succinyldiaminopimelate aminotransferase: argD (BN1229_v1_1322).
5. N-Acetylornithine => L-Ornithine. N-Acetylornithine + H2O <=> Acetate + L-Ornithine (R00669, EC 3.5.1.16). Catalysed by acetylornithine deacetylase: BN1229_v1_1325. Alternatively: N-Acetylornithine + L-Glutamate <=> L-Ornithine + N-Acetyl-L-glutamate (R02282, EC 2.3.1.35). Catalysed by glutamate N-acetyltransferase / amino-acid N-acetyltransferase: argJ.

Reaction sequence 4
1. 3-Methyl-2-oxobutanoic acid + Acetyl-CoA => alpha-Isopropylmalate. alpha-Isopropylmalate + CoA <=> Acetyl-CoA + 3-Methyl-2-oxobutanoic acid + H2O (R01213, EC 2.3.3.13). Catalysed by 2-isopropylmalate synthase: BN1229_v1_2871, leuA (BN1229_v1_3299).
2. alpha-Isopropylmalate => (2R,3S)-3-Isopropylmalate. alpha-Isopropylmalate <=> 2-Isopropylmaleate + H2O (R03968, EC 4.2.1.33). Catalysed by 3-isopropylmalate/(R)-2-methylmalate dehydratase large subunit: leuC (BN1229_v1_0916), leuC (BN1229_v1_3524); 3-isopropylmalate/(R)-2-methylmalate dehydratase small subunit: leuD (BN1229_v1_0912), leuD (BN1229_v1_3523). Then: (2R,3S)-3-Isopropylmalate <=> 2-Isopropylmaleate + H2O (R04001, EC 4.2.1.33). Catalysed by 3-isopropylmalate/(R)-2-methylmalate dehydratase large subunit: leuC; 3-isopropylmalate/(R)-2-methylmalate dehydratase small subunit: leuD.
3. (2R,3S)-3-Isopropylmalate => 4-Methyl-2-oxopentanoate. (2R,3S)-3-Isopropylmalate + NAD+ <=> (2S)-2-Isopropyl-3-oxosuccinate + NADH + H+ (R04426, EC 1.1.1.85). Catalysed by 3-isopropylmalate dehydrogenase: leuB (BN1229_v1_0891). Then: 4-Methyl-2-oxopentanoate + CO2 <=> (2S)-2-Isopropyl-3-oxosuccinate (R01652). Non-enzymatic.

Reaction sequence 5 (genes listed for only part of it)
1. Pyruvate => (R)-2-Methylmalate. Reaction R07399. No gene is listed for this step.
2. (R)-2-Methylmalate => 2-Methylmaleate. (R)-2-Methylmalate <=> 2-Methylmaleate + H2O (R03896, EC 4.2.1.35). Catalysed by 3-isopropylmalate/(R)-2-methylmalate dehydratase large subunit: leuC; 3-isopropylmalate/(R)-2-methylmalate dehydratase small subunit: leuD.
3. 2-Methylmaleate => D-erythro-3-Methylmalate. 2-Methylmaleate + H2O <=> D-erythro-3-Methylmalate (R03898, EC 4.2.1.35). Catalysed by 3-isopropylmalate/(R)-2-methylmalate dehydratase large subunit: leuC; 3-isopropylmalate/(R)-2-methylmalate dehydratase small subunit: leuD.
4. D-erythro-3-Methylmalate => 2-Oxobutanoate. 2-Oxobutanoate + CO2 + NADH + H+ <=> D-erythro-3-Methylmalate + NAD+ (R00994, EC 1.1.1.85). Catalysed by 3-isopropylmalate dehydrogenase: leuB.

Further reactions
- L-Aspartate => 4-Phospho-L-aspartate. ATP + L-Aspartate <=> ADP + 4-Phospho-L-aspartate (R00480, EC 2.7.2.4). Catalysed by aspartate kinase: lysC (BN1229_v1_1252).
- 4-Phospho-L-aspartate => L-Aspartate 4-semialdehyde. L-Aspartate 4-semialdehyde + Orthophosphate + NADP+ <=> 4-Phospho-L-aspartate + NADPH + H+ (R02291, EC 1.2.1.11). Catalysed by aspartate-semialdehyde dehydrogenase: asd (BN1229_v1_0889).
- Links 2-Oxoglutarate + L-Phenylalanine and L-Glutamate + Phenylpyruvate. L-Phenylalanine + 2-Oxoglutarate <=> Phenylpyruvate + L-Glutamate (R00694, EC 2.6.1.1). Catalysed by aspartate aminotransferase: aatA (BN1229_v1_2553).
- Links 2-Oxoglutarate + L-Tyrosine and L-Glutamate + 3-(4-Hydroxyphenyl)pyruvate. L-Tyrosine + 2-Oxoglutarate <=> 3-(4-Hydroxyphenyl)pyruvate + L-Glutamate (R00734, EC 2.6.1.1). Catalysed by aspartate aminotransferase: aatA.
- 2-Oxoglutarate => Succinyl-CoA. 2-Oxoglutarate + CoA + NAD+ <=> Succinyl-CoA + CO2 + NADH + H+ (R08549, EC 1.2.1.105). Catalysed by 2-oxoglutarate dehydrogenase E1 component: sucA (BN1229_v1_1125); dihydrolipoyl dehydrogenase: lpd (BN1229_v1_1127), pdhL (BN1229_v1_2185); 2-oxoglutarate dehydrogenase E2 component (dihydrolipoamide succinyltransferase): sucB (BN1229_v1_1126).
- 2-Oxoadipate => Glutaryl-CoA. 2-Oxoadipate + CoA + NAD+ <=> Glutaryl-CoA + CO2 + NADH + H+ (R01933, EC 1.2.1.-). Catalysed by dihydrolipoyl dehydrogenase: lpd, pdhL; 2-oxoglutarate dehydrogenase E2 component (dihydrolipoamide succinyltransferase): sucB.
- Pyruvate => Acetyl-CoA. Pyruvate + CoA + NAD+ <=> Acetyl-CoA + CO2 + NADH + H+ (R00209, EC 1.2.1.104). Catalysed by pyruvate dehydrogenase E1 component: aceE (BN1229_v1_2183); dihydrolipoyl dehydrogenase: lpd, pdhL; pyruvate dehydrogenase E2 component (dihydrolipoyllysine-residue acetyltransferase): pdhB (BN1229_v1_2184), BN1229_v1_3102.
- 3-Methyl-2-oxobutanoic acid => 2-Methylpropanoyl-CoA. 3-Methyl-2-oxobutanoic acid + CoA + NAD+ <=> 2-Methylpropanoyl-CoA + CO2 + NADH + H+ (R01210, EC 1.2.1.25). Catalysed by dihydrolipoyl dehydrogenase: lpd, pdhL.
- 2-Oxobutanoate <=> (S)-2-Aminobutanoate. (S)-2-Aminobutanoate + 2-Oxoglutarate <=> 2-Oxobutanoate + L-Glutamate (R10991, EC 2.6.1.42). Catalysed by branched-chain amino acid aminotransferase: ilvE.
- (S)-3-Methyl-2-oxopentanoic acid => (S)-2-Methylbutanoyl-CoA. (S)-3-Methyl-2-oxopentanoic acid + CoA + NAD+ <=> (S)-2-Methylbutanoyl-CoA + CO2 + NADH + H+ (R03171, EC 1.2.1.25). Catalysed by dihydrolipoyl dehydrogenase: lpd, pdhL.
- Oxaloacetate <=> L-Aspartate. L-Aspartate + 2-Oxoglutarate <=> Oxaloacetate + L-Glutamate (R00355, EC 2.6.1.1). Catalysed by aspartate aminotransferase: aatA.
- alpha-Isopropylmalate => (2R,3S)-3-Isopropylmalate. (2R,3S)-3-Isopropylmalate <=> alpha-Isopropylmalate (R10170, EC 4.2.1.33). Catalysed by 3-isopropylmalate/(R)-2-methylmalate dehydratase large subunit: leuC; 3-isopropylmalate/(R)-2-methylmalate dehydratase small subunit: leuD.
- (2R,3S)-3-Isopropylmalate => 4-Methyl-2-oxopentanoate. (2R,3S)-3-Isopropylmalate + NAD+ <=> 4-Methyl-2-oxopentanoate + CO2 + NADH + H+ (R10052, EC 1.1.1.85). Catalysed by 3-isopropylmalate dehydrogenase: leuB.
- 4-Methyl-2-oxopentanoate <=> L-Leucine. L-Leucine + 2-Oxoglutarate <=> 4-Methyl-2-oxopentanoate + L-Glutamate (R01090, EC 2.6.1.42). Catalysed by branched-chain amino acid aminotransferase: ilvE.
- 4-Methyl-2-oxopentanoate => 3-Methylbutanoyl-CoA. 4-Methyl-2-oxopentanoate + CoA + NAD+ <=> 3-Methylbutanoyl-CoA + CO2 + NADH + H+ (R01651, EC 1.2.1.25). Catalysed by dihydrolipoyl dehydrogenase: lpd, pdhL.
- L-Alanine <=> Pyruvate. L-Alanine + Glyoxylate <=> Pyruvate + Glycine (R00369, EC 2.6.1.44). Catalysed by alanine-glyoxylate transaminase / serine-glyoxylate transaminase / serine-pyruvate transaminase: sgaA (BN1229_v1_2115), sgaA (BN1229_v1_3673), sgaA (BN1229_v1_4029).
- 2-(2'-Methylthio)ethylmalic acid <=> 3-(2'-Methylthio)ethylmalic acid (R08620, EC 4.2.1.170). Catalysed by 3-isopropylmalate/(R)-2-methylmalate dehydratase large subunit: leuC.
- Links 2-Oxo-5-methylthiopentanoic acid and Homomethionine. 2-Oxo-5-methylthiopentanoic acid + L-Amino acid <=> Homomethionine + 2-Oxo acid (R08622, EC 2.6.1.-). Catalysed by branched-chain amino acid aminotransferase: ilvE.
- 2-(3'-Methylthio)propylmalic acid <=> 3-(3'-Methylthio)propylmalic acid (R08624, EC 4.2.1.170). Catalysed by 3-isopropylmalate/(R)-2-methylmalate dehydratase large subunit: leuC.
- Links 2-Oxo-6-methylthiohexanoic acid and Dihomomethionine. 2-Oxo-6-methylthiohexanoic acid + L-Amino acid <=> Dihomomethionine + 2-Oxo acid (R08626, EC 2.6.1.-). Catalysed by branched-chain amino acid aminotransferase: ilvE.
- 2-(4'-Methylthio)butylmalic acid <=> 3-(4'-Methylthio)butylmalic acid (R08628, EC 4.2.1.170). Catalysed by 3-isopropylmalate/(R)-2-methylmalate dehydratase large subunit: leuC.
- 2-(5'-Methylthio)pentylmalic acid <=> 3-(5'-Methylthio)pentylmalic acid (R08634, EC 4.2.1.170). Catalysed by 3-isopropylmalate/(R)-2-methylmalate dehydratase large subunit: leuC.
- 2-(6'-Methylthio)hexylmalic acid <=> 3-(6'-Methylthio)hexylmalic acid (R08641, EC 4.2.1.170). Catalysed by 3-isopropylmalate/(R)-2-methylmalate dehydratase large subunit: leuC.
- 2-(7'-Methylthio)heptylmalic acid <=> 3-(7'-Methylthio)heptylmalic acid (R08645, EC 4.2.1.170). Catalysed by 3-isopropylmalate/(R)-2-methylmalate dehydratase large subunit: leuC.

Name of this pathway: 2-Oxocarboxylic acid metabolism - Candidatus Filomicrobium marinum Y
KEGG pathway fiy01210
Class: Pathway map

Modules complete in this genome
- Valine/isoleucine biosynthesis, pyruvate => valine / 2-oxobutanoate => isoleucine (M00019)
- Ornithine biosynthesis, glutamate => ornithine (M00028)
- Citrate cycle, first carbon oxidation, oxaloacetate => 2-oxoglutarate (M00010)
- Citrate cycle, second carbon oxidation, 2-oxoglutarate => oxaloacetate (M00011)
- Leucine biosynthesis, 2-oxoisovalerate => 2-oxoisocaproate (M00432)
- Pyruvate oxidation, pyruvate => acetyl-CoA (M00307)
